Biotin metabolism - Campylobacter jejuni subsp. jejuni NCTC 11168-BN148
KEGG pathway cjb00780
Organism: Campylobacter jejuni subsp. jejuni NCTC 11168-BN148 (Prokaryotes > Bacteria > Campylobacterota > Campylobacter)
Genes are placed on KEGG's reference pathway by orthology. The organism may not use every step.
Class: Metabolism > Metabolism of cofactors and vitamins

[Pimeloyl-ACP biosynthesis, BioC-BioH pathway, malonyl-ACP => pimeloyl-ACP (module M00572, complete in this genome)]
1) Malonyl-[acyl-carrier protein] => Malonyl-[acp] methyl ester. S-Adenosyl-L-methionine + Malonyl-[acyl-carrier protein] <=> S-Adenosyl-L-homocysteine + Malonyl-[acp] methyl ester (R09543, EC 2.1.1.197). Catalysed by malonyl-CoA O-methyltransferase: bioC (BN148_0304c).
2) Malonyl-[acp] methyl ester => 3-Ketoglutaryl-[acp] methyl ester. Malonyl-[acp] methyl ester + Malonyl-[acyl-carrier protein] <=> 3-Ketoglutaryl-[acp] methyl ester + CO2 + Acyl-carrier protein (R10115, EC 2.3.1.179). Catalysed by 3-oxoacyl-[acyl-carrier-protein] synthase II: fabF (BN148_0442).
3) 3-Ketoglutaryl-[acp] methyl ester => 3-Hydroxyglutaryl-[acp] methyl ester. 3-Ketoglutaryl-[acp] methyl ester + NADPH + H+ <=> 3-Hydroxyglutaryl-[acp] methyl ester + NADP+ (R10116, EC 1.1.1.100). Catalysed by 3-oxoacyl-[acyl-carrier protein] reductase: fabG (BN148_0435).
4) 3-Hydroxyglutaryl-[acp] methyl ester => Enoylglutaryl-[acp] methyl ester. 3-Hydroxyglutaryl-[acp] methyl ester <=> Enoylglutaryl-[acp] methyl ester + H2O (R10117, EC 4.2.1.59). Catalysed by 3-hydroxyacyl-[acyl-carrier-protein] dehydratase: fabZ (BN148_0273).
5) Enoylglutaryl-[acp] methyl ester => Glutaryl-[acp] methyl ester. Enoylglutaryl-[acp] methyl ester + NADPH + H+ <=> Glutaryl-[acp] methyl ester + NADP+ (R10118, EC 1.3.1.10). Catalysed by enoyl-[acyl-carrier protein] reductase I: fabI (BN148_1400c).
6) Glutaryl-[acp] methyl ester => 3-Ketopimeloyl-[acp] methyl ester. Glutaryl-[acp] methyl ester + Malonyl-[acyl-carrier protein] <=> 3-Ketopimeloyl-[acp] methyl ester + CO2 + Acyl-carrier protein (R10119, EC 2.3.1.179). Catalysed by 3-oxoacyl-[acyl-carrier-protein] synthase II: fabF.
7) 3-Ketopimeloyl-[acp] methyl ester => 3-Hydroxypimeloyl-[acp] methyl ester. 3-Ketopimeloyl-[acp] methyl ester + NADPH + H+ <=> 3-Hydroxypimeloyl-[acp] methyl ester + NADP+ (R10120, EC 1.1.1.100). Catalysed by 3-oxoacyl-[acyl-carrier protein] reductase: fabG.
8) 3-Hydroxypimeloyl-[acp] methyl ester => Enoylpimeloyl-[acp] methyl ester. 3-Hydroxypimeloyl-[acp] methyl ester <=> Enoylpimeloyl-[acp] methyl ester + H2O (R10121, EC 4.2.1.59). Catalysed by 3-hydroxyacyl-[acyl-carrier-protein] dehydratase: fabZ.
9) Enoylpimeloyl-[acp] methyl ester => Pimeloyl-[acyl-carrier protein] methyl ester. Enoylpimeloyl-[acp] methyl ester + NADPH + H+ <=> Pimeloyl-[acyl-carrier protein] methyl ester + NADP+ (R10122, EC 1.3.1.10). Catalysed by enoyl-[acyl-carrier protein] reductase I: fabI.
10) Pimeloyl-[acyl-carrier protein] methyl ester => Pimeloyl-[acyl-carrier protein]. Pimeloyl-[acyl-carrier protein] methyl ester + H2O <=> Pimeloyl-[acyl-carrier protein] + Methanol (R09725, EC 3.1.1.85). Catalysed by pimeloyl-[acyl-carrier protein] methyl ester esterase: BN148_0305c.

[Biotin biosynthesis, pimeloyl-ACP/CoA => biotin (module M00123, complete in this genome)]
1) Pimeloyl-[acyl-carrier protein] => 8-Amino-7-oxononanoate. Pimeloyl-[acyl-carrier protein] + L-Alanine <=> 8-Amino-7-oxononanoate + Acyl-carrier protein + CO2 (R10124, EC 2.3.1.47). Catalysed by 8-amino-7-oxononanoate synthase: bioF (BN148_0306c).
2) New starting compound: Pimeloyl-CoA => 8-Amino-7-oxononanoate. Pimeloyl-CoA + L-Alanine <=> 8-Amino-7-oxononanoate + CoA + CO2 (R03210, EC 2.3.1.47). Catalysed by 8-amino-7-oxononanoate synthase: bioF.
3) 8-Amino-7-oxononanoate => 7,8-Diaminononanoate. S-Adenosyl-L-methionine + 8-Amino-7-oxononanoate <=> S-Adenosyl-4-methylthio-2-oxobutanoate + 7,8-Diaminononanoate (R03231, EC 2.6.1.62). Catalysed by adenosylmethionine---8-amino-7-oxononanoate aminotransferase: bioA (BN148_0307).
4) 7,8-Diaminononanoate => Dethiobiotin. ATP + 7,8-Diaminononanoate + CO2 <=> ADP + Orthophosphate + Dethiobiotin (R03182, EC 6.3.3.3). Catalysed by dethiobiotin synthetase: bioD (BN148_0308c).
5) Dethiobiotin => Biotin. Dethiobiotin + Sulfur donor + 2 S-Adenosyl-L-methionine + 2 e- + 2 H+ <=> Biotin + 2 L-Methionine + 2 5'-Deoxyadenosine (R01078, EC 2.8.1.6). Catalysed by biotin synthase: bioB (BN148_1685c).

[Further reactions]
* 8-Amino-7-(carboxyamino)nonanoate => Dethiobiotin. 8-Amino-7-(carboxyamino)nonanoate + ATP <=> Dethiobiotin + ADP + Orthophosphate (R12934, EC 6.3.3.3). Catalysed by dethiobiotin synthetase: bioD.
* Biotin => Biotinyl-5'-AMP. ATP + Biotin <=> Diphosphate + Biotinyl-5'-AMP (R01074, EC 6.3.4.15). Catalysed by BirA family transcriptional regulator, biotin operon repressor / biotin---[acetyl-CoA-carboxylase] ligase: birA (BN148_0099).
* Biotinyl-5'-AMP => Holo-[carboxylase]. Biotinyl-5'-AMP + Apo-[carboxylase] <=> AMP + Holo-[carboxylase] (R05145, EC 6.3.4.15). Catalysed by BirA family transcriptional regulator, biotin operon repressor / biotin---[acetyl-CoA-carboxylase] ligase: birA.

[Modules complete in this genome]
* Biotin biosynthesis, pimeloyl-ACP/CoA => biotin (M00123)
* Pimeloyl-ACP biosynthesis, BioC-BioH pathway, malonyl-ACP => pimeloyl-ACP (M00572)
